Chloroalkane and chloroalkene degradation in Gardnerella vaginalis
Subsystem of 2702.173 (emmamglass/Gardnerella_Pangenome), a genome-scale metabolic model of Gardnerella vaginalis. It holds 3 reactions and 3 genes.
The model file names no subsystems; reactions are grouped by the subsystem or pathway that their identifiers have in BiGG, VMH, KEGG or MetaCyc, so a group may be only a fragment of its pathway.
The model names genes by KEGG entries, such as malk:MalAC0309_0109. These are probably homologs, not this organism's own genes.

1. Formaldehyde dehydrogenase (rxn33272_c), EC 1.2.1.46
   Formaldehyde + H2O + NAD <-> Formate + NADH + 2 H+  (cytosol)
   Genes: malk:MalAC0309_0109

2. cis-3-Chloro-2-propene-1-ol:NAD+ oxidoreductase (rxn14089_c), EC 1.1.1.1
   cis-3-Chloro-2-propene-1-ol + NAD <-> cis-3-Chloroallyl aldehyde + NADH + H+  (cytosol)
   Genes: gva:HMPREF0424_0254

3. Reduced Ferredoxin:Acetylene Oxidoreductase (Atp-Hydrolysing) (rxn06926_c), EC 1.18.6.1
   Ethyne + H2O + ATP + H+ + Reducedferredoxin <-> Ethylene + ADP + Phosphate + Oxidizedferredoxin  (cytosol)
   Genes: mdv:C5Q96_04625